bigg_universe (cdanielmachado/carveme): Phenylalanine, tyrosine and tryptophan biosynthesis
Organism: an organism or community that the file does not name
33 reactions.
The model file names no subsystems; reactions are grouped by the subsystem or pathway that their identifiers have in BiGG, VMH, KEGG or MetaCyc, so a group may be only a fragment of its pathway.

1. Anthranilate synthase 2 (ANS2), EC 4.1.3.27
   Chorismate + Ammonium ⇌ Anthranilate + H2O + H+ + Pyruvate  (cytosol)

2. Prephenate transaminase (AROAT)
   L-Glutamate + H+ + Prephenate ⇌ L-Arogenate + 2-Oxoglutarate  (cytosol)

3. ARNO
   L-Arogenate + Nicotinamide adenine dinucleotide ⇌ CO2 + H+ + Nicotinamide adenine dinucleotide - reduced + L-Tyrosine  (cytosol)

4. L-Arogenate hydro-lyase (AROH), EC 4.2.1.51, 4.2.1.91
   L-Arogenate ⇌ CO2 + H2O + L-Phenylalanine  (cytosol)

5. Phenylalanine racemase (PHER)
   L-Phenylalanine ⇌ D-phenylalanine  (cytosol)

6. C4HP
   3-(4-Hydroxyphenyl)pyruvate + H+ ⇌ 4-Hydroxyphenylacetaldehyde + CO2  (cytosol)

7. 6 deoxy 5 ketofructose 1 phosphate synthase 2 (from fdp) (DKFPS2), EC 2.2.1.11
   D-Fructose 1,6-bisphosphate + Methylglyoxal ⇌ 6-deoxy-5-ketofructose 1-phosphate + Glyceraldehyde 3-phosphate  (cytosol)

8. 3-deoxy-7-phosphoheptulonate synthase (DPHS), EC 2.5.1.54
   D-Erythrose 4-phosphate + H2O + Phosphoenolpyruvate ⇌ 2-Dehydro-3-deoxy-D-arabino-heptonate 7-phosphate + Phosphate  (chloroplast)

9. 3-dehydroquinate synthase (DHQS_1), EC 4.2.3.4
   2-Dehydro-3-deoxy-D-arabino-heptonate 7-phosphate ⇌ 3-Dehydroquinate + Phosphate  (chloroplast)

10. 3-deydroquinate dehydratase (DQDH), EC 4.2.1.10
   3-Dehydroquinate ⇌ 3-Dehydroshikimate + H2O  (chloroplast)

11. Shikimate dehydrogenase (SKDH), EC 1.1.1.25, 1.1.1.282
   3-Dehydroshikimate + H+ + Nicotinamide adenine dinucleotide phosphate - reduced ⇌ Nicotinamide adenine dinucleotide phosphate + Shikimate  (chloroplast)

12. Shikimate kinase (SKK), EC 2.7.1.71
   ATP + Shikimate ⇌ ADP + H+ + Shikimate 5-phosphate  (chloroplast)

13. 3-phosphoshikimate 1-carboxyvinyltransferase (PSCIT), EC 2.5.1.19
   Phosphoenolpyruvate + Shikimate 5-phosphate ⇌ 5-O-(1-Carboxyvinyl)-3-phosphoshikimate + Phosphate  (chloroplast)

14. Chorismate synthase (CHRS), EC 4.2.3.5
   5-O-(1-Carboxyvinyl)-3-phosphoshikimate ⇌ Chorismate + Phosphate  (chloroplast)

15. Anthrnailate synthase (ATNS), EC 4.1.3.27
   Chorismate + L-Glutamine ⇌ Anthranilate + L-Glutamate + H+ + Pyruvate  (chloroplast)

16. N-(5-Phospho-D-ribosyl)anthranilate:pyrophosphate phosphoribosyl-transferase (ANTPPT), EC 2.4.2.18
   Anthranilate + 5-Phospho-alpha-D-ribose 1-diphosphate ⇌ H+ + Diphosphate + N-(5-Phospho-D-ribosyl)anthranilate  (chloroplast)

17. Phosphoribosylanthranilate isomerase (PRAI), EC 5.3.1.24
   N-(5-Phospho-D-ribosyl)anthranilate ⇌ 1-(2-Carboxyphenylamino)-1-deoxy-D-ribulose 5-phosphate  (chloroplast)

18. Indole-3-glycerol-phosphate synthase (IGPS_1), EC 4.1.1.48
   1-(2-Carboxyphenylamino)-1-deoxy-D-ribulose 5-phosphate + H+ ⇌ C'-(3-Indolyl)-glycerol 3-phosphate + CO2 + H2O  (chloroplast)

19. D-glyceraldehyde-3-phosphate lyase (G3PL), EC 4.1.2.8, 4.2.1.20
   C'-(3-Indolyl)-glycerol 3-phosphate ⇌ Glyceraldehyde 3-phosphate + Indole  (chloroplast)

20. L-serine hydrolyase (SERH), EC 4.2.1.20
   C'-(3-Indolyl)-glycerol 3-phosphate + L-Serine ⇌ Glyceraldehyde 3-phosphate + H2O + L-Tryptophan  (chloroplast)

21. L-serine hydro-lyase (adding indole; L-tryptophan-forming), chloroplast (TRPS2h), EC 4.2.1.122, 4.2.1.20
   Indole + L-Serine ⇌ H2O + L-Tryptophan  (chloroplast)

22. Anthranilate synthase, ammonia (ATNS_nh4), EC 4.1.3.27
   Chorismate + Ammonium ⇌ Anthranilate + H2O + H+ + Pyruvate  (chloroplast)

23. L-Phenylalanine:2-oxoglutarate aminotransferase, chloroplast (POATh), EC 2.6.1.1, 2.6.1.5, 2.6.1.57, 2.6.1.9
   L-Glutamate + Phenylpyruvate ⇌ 2-Oxoglutarate + L-Phenylalanine  (chloroplast)

24. Tyrosine transaminase, chloroplast (TYRTAh), EC 2.6.1.1, 2.6.1.5, 2.6.1.57, 2.6.1.9
   3-(4-Hydroxyphenyl)pyruvate + L-Glutamate ⇌ 2-Oxoglutarate + L-Tyrosine  (chloroplast)

25. Chorismate mutase (CHRM), EC 5.4.99.5
   Chorismate ⇌ Prephenate  (chloroplast)

26. Prephenate:NAD+ oxidoreductase(decarboxylating) (PPOR_1), EC 1.3.1.12
   Nicotinamide adenine dinucleotide + Prephenate ⇌ 3-(4-Hydroxyphenyl)pyruvate + CO2 + Nicotinamide adenine dinucleotide - reduced  (chloroplast)

27. HPH4CL
   4-Hydroxyphenylacetate + H+ ⇌ CO2 + 4-methylphenol  (cytosol)

28. O2XOADOX
   2 Oxoadipate + Coenzyme A + 5 H+ + Nicotinamide adenine dinucleotide ⇌ CO2 + Glutaryl-CoA + Nicotinamide adenine dinucleotide - reduced  (cytosol)

29. Quinate dehydrogenase  pyrroloquinoline quinone (QUIDH), EC 1.1.5.8, 1.1.99.25
   Pyrroloquinoline-quinone + Quinate ⇌ 3-Dehydroquinate + Reduced pyrroloquinoline-quinone  (cytosol)

30. Quinate dehydrogenase  NADP (QUIDHy)
   Nicotinamide adenine dinucleotide phosphate + Quinate ⇌ 3-Dehydroquinate + H+ + Nicotinamide adenine dinucleotide phosphate - reduced  (cytosol)

31. QSDH
   Pyrroloquinoline-quinone + Shikimate ⇌ 3-Dehydroshikimate + 2 H+ + Reduced pyrroloquinoline-quinone  (cytosol)

32. Q3DHS
   3-Dehydroshikimate ⇌ 3,4-Dihydroxybenzoate  (cytosol)

33. SKDH_1
   3-Dehydroshikimate + H+ + Nicotinamide adenine dinucleotide - reduced ⇌ Nicotinamide adenine dinucleotide + Shikimate  (cytosol)